Pathway: Peroxisome - Vibrio cholerae O1 MJ-1236
KEGG pathway vcj04146
Organism: Vibrio cholerae O1 MJ-1236 (Prokaryotes > Bacteria > other Gammaproteobacteria > Vibrio)
Projected from a reference pathway through KEGG orthologs, so not all of it need apply to this organism.
Class: Cellular Processes > Transport and catabolism

## Genes
* VCD_001872: long-chain-fatty-acid--CoA ligase [K01897; EC 6.2.1.3]
* VCD_002007: long-chain-fatty-acid--CoA ligase [K01897; EC 6.2.1.3]
* VCD_002383: long-chain-fatty-acid--CoA ligase [K01897; EC 6.2.1.3]
* VCD_001293: NADH pyrophosphatase [K03426; EC 3.6.1.22]
* VCD_001231: serine--pyruvate aminotransferase/L-alanine:glyoxylate aminotransferase [K00830; EC 2.6.1.44, 2.6.1.45, 2.6.1.51]
* VCD_003201: isocitrate dehydrogenase (NADP) [K00031; EC 1.1.1.42]
* VCD_002792: catalase [K03781; EC 1.11.1.6]
* VCD_002794: superoxide dismutase [Cu-Zn] precursor [K04565; EC 1.15.1.1]
* VCD_001674: manganese superoxide dismutase [K04564; EC 1.15.1.1]
* VCD_002322: superoxide dismutase (Fe) [K04564; EC 1.15.1.1]
